Cardiolipin Biosynthesis CL(8:0/22:0/i-22:0/a-25:0) (SMP0253251)

Organism: Homo sapiens
Category: Metabolite Pathway / Metabolic

Description
Cardiolipin (CL) is an important component of the inner mitochondrial membrane where it constitutes about 20% of the total lipid composition. It is essential for the optimal function of numerous enzymes that are involved in mitochondrial energy metabolism (Wikipedia). Cardiolipin biosynthesis occurs mainly in the mitochondria, but there also exists an alternative synthesis route for CDP-diacylglycerol that takes place in the endoplasmic reticulum. This second route may supplement this pathway. All membrane-localized enzymes are coloured dark green in the image. First, dihydroxyacetone phosphate (or glycerone phosphate) from glycolysis is used by the cytosolic enzyme glycerol-3-phosphate dehydrogenase [NAD(+)] to synthesize sn-glycerol 3-phosphate. Second, the mitochondrial outer membrane enzyme glycerol-3-phosphate acyltransferase esterifies an acyl-group to the sn-1 position of sn-glycerol 3-phosphate to form 1-acyl-sn-glycerol 3-phosphate (lysophosphatidic acid or LPA). Third, the enzyme 1-acyl-sn-glycerol-3-phosphate acyltransferase converts LPA into phosphatidic acid (PA or 1,2-diacyl-sn-glycerol 3-phosphate) by esterifying an acyl-group to the sn-2 position of the glycerol backbone. PA is then transferred to the inner mitochondrial membrane to continue cardiolipin synthesis. Fourth, magnesium-dependent phosphatidate cytidylyltransferase catalyzes the conversion of PA into CDP-diacylglycerol. Fifth, CDP-diacylglycerol--glycerol-3-phosphate 3-phosphatidyltransferase synthesizes phosphatidylglycerophosphate (PGP). Sixth, phosphatidylglycerophosphatase and protein-tyrosine phosphatase dephosphorylates PGP to form phosphatidylglycerol (PG). Last, cardiolipin synthase catalyzes the synthesis of cardiolipin by transferring a phosphatidyl group from a second CDP-diacylglycerol to PG. It requires a divalent metal cation cofactor.

References
PMID 16678169, PMID 21173190, PMID 22409430, PMID 16460752, PMID 24549054, PMID 7772607, PMID 14702039, PMID 17974005